# Nucleotide metabolism - Corynebacterium pseudotuberculosis P54B96
KEGG pathway cpp01232
Organism: Corynebacterium pseudotuberculosis P54B96 (Prokaryotes > Bacteria > Actinomycetota > Corynebacterium)
Projected from a reference pathway through KEGG orthologs, so not all of it need apply to this organism.
Class: Pathway map

Deoxyribonucleotide biosynthesis, ADP/GDP/CDP/UDP => dATP/dGTP/dCTP/dUTP (module M00053, complete in this genome)
1. ADP => dADP. dADP + Thioredoxin disulfide + H2O <=> Thioredoxin + ADP (R02017, EC 1.17.4.1). Catalysed by ribonucleoside-diphosphate reductase alpha chain: nrdE (CpP54B96_1702); ribonucleoside-diphosphate reductase beta chain: nrdF2 (CpP54B96_1699), nrdF (CpP54B96_1755).
2. dADP <=> dATP. ATP + dADP <=> ADP + dATP (R01137, EC 2.7.4.6). Catalysed by nucleoside-diphosphate kinase: ndk (CpP54B96_1617).
3. New starting compound: GDP => dGDP. dGDP + Thioredoxin disulfide + H2O <=> GDP + Thioredoxin (R02019, EC 1.17.4.1). Catalysed by ribonucleoside-diphosphate reductase alpha chain: nrdE; ribonucleoside-diphosphate reductase beta chain: nrdF2, nrdF.
4. dGDP <=> dGTP. ATP + dGDP <=> ADP + dGTP (R01857, EC 2.7.4.6). Catalysed by nucleoside-diphosphate kinase: ndk.
5. New starting compound: CDP => dCDP. dCDP + Thioredoxin disulfide + H2O <=> Thioredoxin + CDP (R02024, EC 1.17.4.1). Catalysed by ribonucleoside-diphosphate reductase alpha chain: nrdE; ribonucleoside-diphosphate reductase beta chain: nrdF2, nrdF.
6. dCDP <=> dCTP. ATP + dCDP <=> ADP + dCTP (R02326, EC 2.7.4.6). Catalysed by nucleoside-diphosphate kinase: ndk.
7. New starting compound: UDP <=> dUDP. dUDP + Thioredoxin disulfide + H2O <=> Thioredoxin + UDP (R02018, EC 1.17.4.1). Catalysed by ribonucleoside-diphosphate reductase alpha chain: nrdE; ribonucleoside-diphosphate reductase beta chain: nrdF2, nrdF.
8. dUDP <=> dUTP. ATP + dUDP <=> ADP + dUTP (R02331, EC 2.7.4.6). Catalysed by nucleoside-diphosphate kinase: ndk.

Pyrimidine deoxyribonucleotide biosynthesis, UDP => dTTP (module M00938, complete in this genome)
1. UDP <=> dUDP. Reaction R02018 (nrdE, nrdF2, nrdF), as in step 7 of module M00053.
2. dUDP <=> dUTP. Reaction R02331 (ndk), as in step 8 of module M00053.
3. dUTP => dUMP. dUTP + H2O <=> dUMP + Diphosphate (R02100, EC 3.6.1.23). Catalysed by dUTP diphosphatase: dut (CpP54B96_1223).
4. dUMP => dTMP. dUMP + 5,10-Methylenetetrahydrofolate <=> Dihydrofolate + dTMP (R02101, EC 2.1.1.45). Catalysed by thymidylate synthase: thyA (CpP54B96_0643). Alternatively: 5,10-Methylenetetrahydrofolate + dUMP + NADPH + H+ <=> Tetrahydrofolate + dTMP + NADP+ (R06613, EC 2.1.1.148). Catalysed by thymidylate synthase (FAD): thyX (CpP54B96_1288).
5. dTMP => dTDP. ATP + dTMP <=> ADP + dTDP (R02094, EC 2.7.4.9). Catalysed by dTMP kinase: tmk (CpP54B96_0521).
6. dTDP <=> dTTP. ATP + dTDP <=> ADP + dTTP (R02093, EC 2.7.4.6). Catalysed by nucleoside-diphosphate kinase: ndk.

Guanine ribonucleotide biosynthesis, IMP => GDP,GTP (module M00050, complete in this genome)
1. IMP => Xanthosine 5'-phosphate. IMP + NAD+ + H2O <=> Xanthosine 5'-phosphate + NADH + H+ (R01130, EC 1.1.1.205). Catalysed by IMP dehydrogenase: guaB (CpP54B96_0430), guaB2 (CpP54B96_0431).
2. Xanthosine 5'-phosphate => GMP. ATP + Xanthosine 5'-phosphate + Ammonia <=> AMP + Diphosphate + GMP (R01230, EC 6.3.5.2). Catalysed by GMP synthase (glutamine-hydrolysing): guaA (CpP54B96_0433), CpP54B96_1097. Alternatively: ATP + Xanthosine 5'-phosphate + L-Glutamine + H2O <=> AMP + Diphosphate + GMP + L-Glutamate (R01231, EC 6.3.5.2). Catalysed by GMP synthase (glutamine-hydrolysing): guaA, CpP54B96_1097.
3. GMP <=> GDP. ATP + GMP <=> ADP + GDP (R00332, EC 2.7.4.8). Catalysed by guanylate kinase: gmk (CpP54B96_1144).
4. GDP <=> GTP. ATP + GDP <=> ADP + GTP (R00330, EC 2.7.4.6). Catalysed by nucleoside-diphosphate kinase: ndk.

Adenine ribonucleotide biosynthesis, IMP => ADP,ATP (module M00049, complete in this genome)
1. IMP => N6-(1,2-Dicarboxyethyl)-AMP. GTP + IMP + L-Aspartate <=> GDP + Orthophosphate + N6-(1,2-Dicarboxyethyl)-AMP (R01135, EC 6.3.4.4). Catalysed by adenylosuccinate synthase: purA (CpP54B96_1880).
2. N6-(1,2-Dicarboxyethyl)-AMP => AMP. N6-(1,2-Dicarboxyethyl)-AMP <=> Fumarate + AMP (R01083, EC 4.3.2.2). Catalysed by adenylosuccinate lyase: purB (CpP54B96_1764).
3. AMP <=> ADP. ATP + AMP <=> 2 ADP (R00127, EC 2.7.4.3). Catalysed by adenylate kinase: adk (CpP54B96_0389).
4. ADP <=> ATP. ATP + NDP <=> ADP + Nucleoside triphosphate (R00331, EC 2.7.4.6). Catalysed by nucleoside-diphosphate kinase: ndk.

Adenine ribonucleotide degradation, AMP => Urate (module M00958, partly present)
1. AMP => IMP. Reaction R00181. No gene is listed for this step.
2. IMP => Inosine. IMP + H2O <=> Inosine + Orthophosphate (R01126, EC 3.1.3.5). Catalysed by 5'-nucleotidase: CpP54B96_1528.
3. From the substrate of step 1: AMP => Adenosine. AMP + H2O <=> Adenosine + Orthophosphate (R00183, EC 3.1.3.5). Catalysed by 5'-nucleotidase: CpP54B96_1528.
4. Adenosine => Inosine. Adenosine + H2O <=> Inosine + Ammonia (R01560, EC 3.5.4.4). Catalysed by adenosine deaminase: add (CpP54B96_0471); purine-nucleoside/S-methyl-5'-thioadenosine phosphorylase / adenosine deaminase: CpP54B96_1410.
5. Inosine <=> Hypoxanthine. Inosine + Orthophosphate <=> Hypoxanthine + alpha-D-Ribose 1-phosphate (R01863, EC 2.4.2.1). Catalysed by purine-nucleoside phosphorylase: deoD (CpP54B96_0165); purine-nucleoside/S-methyl-5'-thioadenosine phosphorylase / adenosine deaminase: CpP54B96_1410.
6. Hypoxanthine => Xanthine. Reaction R01768 or R01769. No gene is listed for this step.
7. Xanthine => Urate. Reaction R02103 or R02107. No gene is listed for this step.

Pyrimidine ribonucleotide biosynthesis, UMP => UDP/UTP,CDP/CTP (module M00052, partly present)
1. UMP <=> UDP. ATP + UMP <=> ADP + UDP (R00158, EC 2.7.4.22). Catalysed by uridylate kinase: pyrH (CpP54B96_1330).
2. UDP <=> UTP. ATP + UDP <=> ADP + UTP (R00156, EC 2.7.4.6). Catalysed by nucleoside-diphosphate kinase: ndk.
3. UTP => CTP. Reaction R00571 or R00573. No gene is listed for this step.
4. CTP <=> CDP. ATP + CDP <=> ADP + CTP (R00570, EC 2.7.4.6). Catalysed by nucleoside-diphosphate kinase: ndk.

Guanine ribonucleotide degradation, GMP => Urate (module M00959, partly present)
1. GMP => Guanosine. GMP + H2O <=> Guanosine + Orthophosphate (R01227, EC 3.1.3.5). Catalysed by 5'-nucleotidase: CpP54B96_1528.
2. Guanosine <=> Guanine. Guanosine + Orthophosphate <=> Guanine + alpha-D-Ribose 1-phosphate (R02147, EC 2.4.2.1). Catalysed by purine-nucleoside phosphorylase: deoD; purine-nucleoside/S-methyl-5'-thioadenosine phosphorylase / adenosine deaminase: CpP54B96_1410.
3. Guanine => Xanthine. Reaction R01676. No gene is listed for this step.
4. Xanthine => Urate. Reaction R02103 or R02107. No gene is listed for this step.

Further reactions
- AMP => Adenine. AMP + H2O <=> Adenine + D-Ribose 5-phosphate (R00182, EC 3.2.2.4). Catalysed by AMP nucleosidase: amn (CpP54B96_0068).
- Adenine <=> AMP. AMP + Diphosphate <=> Adenine + 5-Phospho-alpha-D-ribose 1-diphosphate (R00190, EC 2.4.2.7). Catalysed by adenine phosphoribosyltransferase: apt (CpP54B96_1189).
- Hypoxanthine => IMP. IMP + Diphosphate <=> Hypoxanthine + 5-Phospho-alpha-D-ribose 1-diphosphate (R01132, EC 2.4.2.8). Catalysed by hypoxanthine phosphoribosyltransferase: hpt (CpP54B96_1823).
- GMP => IMP. IMP + Ammonia + NADP+ <=> GMP + NADPH + H+ (R01134, EC 1.7.1.7). Catalysed by GMP reductase: CpP54B96_1498.
- dGTP => Deoxyguanosine. dGTP + H2O <=> Deoxyguanosine + Triphosphate (R01856, EC 3.1.5.1). Catalysed by dGTPase: dgt (CpP54B96_1538).
- dGMP => Deoxyguanosine. dGMP + H2O <=> Deoxyguanosine + Orthophosphate (R01968, EC 3.1.3.5). Catalysed by 5'-nucleotidase: CpP54B96_1528.
- Deoxyguanosine <=> Guanine. Deoxyguanosine + Orthophosphate <=> Guanine + 2-Deoxy-D-ribose 1-phosphate (R01969, EC 2.4.2.1). Catalysed by purine-nucleoside phosphorylase: deoD.
- Guanine => GMP. GMP + Diphosphate <=> Guanine + 5-Phospho-alpha-D-ribose 1-diphosphate (R01229, EC 2.4.2.8). Catalysed by hypoxanthine phosphoribosyltransferase: hpt.
- dGMP <=> dGDP. ATP + dGMP <=> ADP + dGDP (R02090, EC 2.7.4.8). Catalysed by guanylate kinase: gmk.
- Uracil => UMP. UMP + Diphosphate <=> Uracil + 5-Phospho-alpha-D-ribose 1-diphosphate (R00966, EC 2.4.2.9). Catalysed by uracil phosphoribosyltransferase: upp (CpP54B96_0475); pyrimidine operon attenuation protein / uracil phosphoribosyltransferase: pyrR (CpP54B96_1152).
- UMP => Uridine. UMP + H2O <=> Uridine + Orthophosphate (R00963, EC 3.1.3.5). Catalysed by 5'-nucleotidase: CpP54B96_1528.
- Uridine => Uracil. Uridine + H2O <=> Uracil + D-Ribose (R01080, EC 3.2.2.3). Catalysed by inosine/uridine nucleosidase: iunH2 (CpP54B96_1804).
- CMP => Cytidine. CMP + H2O <=> Cytidine + Orthophosphate (R00511, EC 3.1.3.5). Catalysed by 5'-nucleotidase: CpP54B96_1528.
- CMP <=> CDP. ATP + CMP <=> ADP + CDP (R00512, EC 2.7.4.25). Catalysed by CMP/dCMP kinase: cmk (CpP54B96_0992).
- Cytidine => Uridine. Cytidine + H2O <=> Uridine + Ammonia (R01878, EC 3.5.4.5). Catalysed by cytidine deaminase: cdd (CpP54B96_2021).
- dUMP => dUDP. ATP + dUMP <=> ADP + dUDP (R02098, EC 2.7.4.9). Catalysed by dTMP kinase: tmk.
- dUMP => Deoxyuridine. dUMP + H2O <=> Deoxyuridine + Orthophosphate (R02102, EC 3.1.3.5). Catalysed by 5'-nucleotidase: CpP54B96_1528.
- dCMP => Deoxycytidine. dCMP + H2O <=> Deoxycytidine + Orthophosphate (R01664, EC 3.1.3.5). Catalysed by 5'-nucleotidase: CpP54B96_1528.
- dCMP <=> dCDP. ATP + dCMP <=> ADP + dCDP (R01665, EC 2.7.4.25). Catalysed by CMP/dCMP kinase: cmk.
- Deoxycytidine => Deoxyuridine. Deoxycytidine + H2O <=> Deoxyuridine + Ammonia (R02485, EC 3.5.4.5). Catalysed by cytidine deaminase: cdd.
- dCTP => dUTP. dCTP + H2O <=> dUTP + Ammonia (R02325, EC 3.5.4.13). Catalysed by dCTP deaminase: dcd (CpP54B96_1963).
- dTMP => Thymidine. dTMP + H2O <=> Thymidine + Orthophosphate (R01569, EC 3.1.3.5). Catalysed by 5'-nucleotidase: CpP54B96_1528.
- Thymidine <=> Thymine. Thymidine + Orthophosphate <=> Thymine + 2-Deoxy-D-ribose 1-phosphate (R01570, EC 2.4.2.4). Catalysed by thymidine phosphorylase: deoA (CpP54B96_2022).
- dTTP => dTMP. dTTP + H2O <=> dTMP + Diphosphate (R11323, EC 3.6.1.-). Catalysed by nucleoside triphosphate pyrophosphatase: maf (CpP54B96_0489).
- Inosine => Hypoxanthine. Inosine + H2O <=> Hypoxanthine + D-Ribose (R01770, EC 3.2.2.2). Catalysed by inosine/uridine nucleosidase: iunH2.
- Adenosine <=> Adenine. Adenosine + Orthophosphate <=> Adenine + alpha-D-Ribose 1-phosphate (R01561, EC 2.4.2.1). Catalysed by purine-nucleoside phosphorylase: deoD; purine-nucleoside/S-methyl-5'-thioadenosine phosphorylase / adenosine deaminase: CpP54B96_1410.
- Xanthine => Xanthosine 5'-phosphate. Xanthosine 5'-phosphate + Diphosphate <=> Xanthine + 5-Phospho-alpha-D-ribose 1-diphosphate (R02142, EC 2.4.2.8). Catalysed by hypoxanthine phosphoribosyltransferase: hpt.
- Xanthosine 5'-phosphate => Xanthosine. Xanthosine 5'-phosphate + H2O <=> Xanthosine + Orthophosphate (R02719, EC 3.1.3.5). Catalysed by 5'-nucleotidase: CpP54B96_1528.
- Xanthosine <=> Xanthine. Xanthosine + Orthophosphate <=> Xanthine + alpha-D-Ribose 1-phosphate (R02297, EC 2.4.2.1). Catalysed by purine-nucleoside phosphorylase: deoD.
- ATP => dATP. ATP + Formate <=> dATP + CO2 + H2O (R11634, EC 1.1.98.6). Catalysed by ribonucleoside-triphosphate reductase (formate): nrdD (CpP54B96_0335).
- GTP => dGTP. GTP + Formate <=> dGTP + CO2 + H2O (R11633, EC 1.1.98.6). Catalysed by ribonucleoside-triphosphate reductase (formate): nrdD.
- UTP => UMP. UTP + H2O <=> UMP + Diphosphate (R00662, EC 3.6.1.-). Catalysed by nucleoside triphosphate pyrophosphatase: maf.
- UTP => dUTP. UTP + Formate <=> dUTP + CO2 + H2O (R11635, EC 1.1.98.6). Catalysed by ribonucleoside-triphosphate reductase (formate): nrdD.
- CTP => CMP. CTP + H2O <=> CMP + Diphosphate (R00515, EC 3.6.1.-). Catalysed by nucleoside triphosphate pyrophosphatase: maf.
- CTP => dCTP. CTP + Formate <=> dCTP + CO2 + H2O (R11636, EC 1.1.98.6). Catalysed by ribonucleoside-triphosphate reductase (formate): nrdD.
- XTP => Xanthosine 5'-phosphate. XTP + H2O <=> Xanthosine 5'-phosphate + Diphosphate (R02720, EC 3.6.1.66). Catalysed by XTP/dITP diphosphohydrolase: CpP54B96_1682.
- dIDP <=> dITP. ATP + dIDP <=> ADP + dITP (R03530, EC 2.7.4.6). Catalysed by nucleoside-diphosphate kinase: ndk.
- dITP => 2'-Deoxyinosine 5'-phosphate. dITP + H2O <=> 2'-Deoxyinosine 5'-phosphate + Diphosphate (R03531, EC 3.6.1.66). Catalysed by XTP/dITP diphosphohydrolase: CpP54B96_1682.
- 2'-Deoxyinosine 5'-phosphate => Deoxyinosine. 2'-Deoxyinosine 5'-phosphate + H2O <=> Deoxyinosine + Orthophosphate (R12958, EC 3.1.3.5). Catalysed by 5'-nucleotidase: CpP54B96_1528.
- Deoxyinosine <=> Hypoxanthine. Deoxyinosine + Orthophosphate <=> Hypoxanthine + 2-Deoxy-D-ribose 1-phosphate (R02748, EC 2.4.2.1). Catalysed by purine-nucleoside phosphorylase: deoD.
- IDP <=> ITP. ATP + IDP <=> ADP + ITP (R00722, EC 2.7.4.6). Catalysed by nucleoside-diphosphate kinase: ndk.
- dAMP <=> dADP. ATP + dAMP <=> ADP + dADP (R01547, EC 2.7.4.3). Catalysed by adenylate kinase: adk.
- dAMP => Deoxyadenosine. dAMP + H2O <=> Deoxyadenosine + Orthophosphate (R02088, EC 3.1.3.5). Catalysed by 5'-nucleotidase: CpP54B96_1528.
- Deoxyadenosine => Deoxyinosine. Deoxyadenosine + H2O <=> Deoxyinosine + Ammonia (R02556, EC 3.5.4.4). Catalysed by adenosine deaminase: add.
- Deoxyadenosine <=> Adenine. Deoxyadenosine + Orthophosphate <=> Adenine + 2-Deoxy-D-ribose 1-phosphate (R02557, EC 2.4.2.1). Catalysed by purine-nucleoside phosphorylase: deoD.

Modules complete in this genome
- Adenine ribonucleotide biosynthesis, IMP => ADP,ATP (M00049)
- Guanine ribonucleotide biosynthesis, IMP => GDP,GTP (M00050)
- Deoxyribonucleotide biosynthesis, ADP/GDP/CDP/UDP => dATP/dGTP/dCTP/dUTP (M00053)
- Pyrimidine deoxyribonucleotide biosynthesis, UDP => dTTP (M00938)
